# Pentose and glucuronate interconversions - Bacillus amyloliquefaciens LFB112
KEGG pathway bamf00040
Organism: Bacillus amyloliquefaciens LFB112 (Prokaryotes > Bacteria > Bacilli > Bacillus)
The steps and any description are KEGG's general ones. This genome's genes are matched to them by orthology.
Class: Metabolism > Carbohydrate metabolism

Galacturonate degradation, bacteria, galacturonate => pyruvate + glyceraldehyde-3P (module M00631, complete in this genome)
(1) D-Galacturonate <=> D-Tagaturonate (R01983, EC 5.3.1.12). Catalysed by glucuronate isomerase: U722_06430.
(2) D-Tagaturonate => D-Altronate. D-Altronate + NAD+ <=> D-Tagaturonate + NADH + H+ (R02555, EC 1.1.1.58). Catalysed by tagaturonate reductase: U722_06445.
(3) D-Altronate => 2-Dehydro-3-deoxy-D-gluconate. D-Altronate <=> 2-Dehydro-3-deoxy-D-gluconate + H2O (R01540, EC 4.2.1.7). Catalysed by altronate hydrolase: U722_06450.
(4) 2-Dehydro-3-deoxy-D-gluconate <=> 2-Dehydro-3-deoxy-6-phospho-D-gluconate. ATP + 2-Dehydro-3-deoxy-D-gluconate <=> ADP + 2-Dehydro-3-deoxy-6-phospho-D-gluconate (R01541, EC 2.7.1.45). Catalysed by 2-dehydro-3-deoxygluconokinase: U722_09505.
(5) 2-Dehydro-3-deoxy-6-phospho-D-gluconate <=> Pyruvate + D-Glyceraldehyde 3-phosphate. 2-Dehydro-3-deoxy-6-phospho-D-gluconate <=> D-Glyceraldehyde 3-phosphate + Pyruvate (R05605, EC 4.1.2.14). Catalysed by 2-dehydro-3-deoxyphosphogluconate aldolase / (4S)-4-hydroxy-2-oxoglutarate aldolase: U722_09515.

Further reactions
  UDP-glucose <=> UDP-glucuronate. UDP-glucose + H2O + 2 NAD+ <=> UDP-glucuronate + 2 NADH + 2 H+ (R00286, EC 1.1.1.22). Catalysed by UDPglucose 6-dehydrogenase: U722_17555, U722_17945.
  Xylitol <=> D-Xylulose. Xylitol + NAD+ <=> D-Xylulose + NADH + H+ (R01896, EC 1.1.1.14). Catalysed by L-iditol 2-dehydrogenase: U722_03240.
  D-Xylulose <=> D-Xylulose 5-phosphate. ATP + D-Xylulose <=> ADP + D-Xylulose 5-phosphate (R01639, EC 2.7.1.17). Catalysed by xylulokinase: U722_09195.
  D-Glucose 1-phosphate => UDP-glucose. UTP + D-Glucose 1-phosphate <=> Diphosphate + UDP-glucose (R00289, EC 2.7.7.9). Catalysed by UTP--glucose-1-phosphate uridylyltransferase: U722_09685, U722_17600.
  D-Glucuronate <=> D-Fructuronate (R01482, EC 5.3.1.12). Catalysed by glucuronate isomerase: U722_06430.
  D-Mannonate <=> 2-Dehydro-3-deoxy-D-gluconate. D-Mannonate <=> 2-Dehydro-3-deoxy-D-gluconate + H2O (R05606, EC 4.2.1.8). Catalysed by mannonate dehydratase: U722_09520.
  D-Xylose <=> D-Xylulose (R01432, EC 5.3.1.5). Catalysed by xylose isomerase: U722_09190.
  D-Xylulose <=> D-Lyxose (R01898, EC 5.3.1.15). Catalysed by D-lyxose ketol-isomerase: U722_02250.
  Pectate => 4-(4-Deoxy-alpha-D-gluc-4-enuronosyl)-D-galacturonate. Pectate <=> 4-(4-Deoxy-alpha-D-gluc-4-enuronosyl)-D-galacturonate + Pectate (R02361, EC 4.2.2.2). Catalysed by pectate lyase: U722_03795.
  D-Ribulose 5-phosphate <=> D-Xylulose 5-phosphate (R01529, EC 5.1.3.1). Catalysed by ribulose-phosphate 3-epimerase: U722_08290.
  D-Ribulose <=> D-Ribulose 5-phosphate. ATP + D-Ribulose <=> ADP + D-Ribulose 5-phosphate (R01526, EC 2.7.1.16). Catalysed by L-ribulokinase: U722_14015.
  L-Arabinose <=> L-Ribulose (R01761, EC 5.3.1.4). Catalysed by L-arabinose isomerase: U722_14020.
  L-Ribulose <=> L-Ribulose 5-phosphate. ATP + L-Ribulose <=> ADP + L-Ribulose 5-phosphate (R02439, EC 2.7.1.16). Catalysed by L-ribulokinase: U722_14015.
  L-Ribulose 5-phosphate <=> D-Xylulose 5-phosphate (R05850, EC 5.1.3.4). Catalysed by L-ribulose-5-phosphate 4-epimerase: sgbE (U722_14010).

Modules complete in this genome
  Galacturonate degradation, bacteria, galacturonate => pyruvate + glyceraldehyde-3P (M00631)
